Reactions with no subsystem in Heliobacterium sp. N15.MGS-306 (part 1 of 2)
Subsystem of 1637507.0 (lanl/friendlyNets), a genome-scale metabolic model of Heliobacterium sp. N15.MGS-306. It holds 221 reactions and 206 genes.

- fa6 + ATP + CoA -> AMP + fa6coa + PPi in the cytosol. FACOAL160(ISO) (EC 6.2.1.3), encoded by MBC9784810.1 or MBC9783590.1.
- -> DNA replication in the cytosol. DNA replication, encoded by MBC9783195.1 or MBC9783460.1 or (MBC9783402.1 and MBC9785418.1 and MBC9785484.1 and MBC9784797.1 and MBC9785474.1 and MBC9783096.1 and MBC9785414.1 and MBC9784195.1 and MBC9783324.1 and MBC9785025.1 and MBC9785412.1 and MBC9783095.1 and MBC9785417.1 and (MBC9783286.1 or MBC9783366.1) and MBC9784158.1 and MBC9784089.1).
- 0.00309563 glycerol teichoic acid (n=45), linked, unsubstituted + 0.00309563 Stearoyllipoteichoic acid (n=24), linked, glucose substituted + 0.00719528 Heme + 0.0251172 Stearoylcardiolipin (B. subtilis) + 0.00309563 glycerol teichoic acid (n=45), linked, D-ala substituted + 0.00309563 tcam + 0.00719528 GSH + 0.00309563 Stearoyllipoteichoic acid (n=24), linked, D-alanine substituted + 0.00719528 Cl- + 0.00309563 glycerol teichoic acid (n=45), linked, glucose substituted + 0.0116907 dGTP + 0.00719528 S-Adenosyl-L-methionine + 0.409331 Glycine + 0.176189 L-Phenylalanine + RNA transcription + Protein biosynthesis + 0.00719528 Siroheme + 0.161028 L-Proline + 0.00719528 Calomide + 0.00719528 Mn2+ + 0.00719528 Tetrahydrofolate + 0.00719528 FAD + 0.0544956 L-Tryptophan + 0.0151845 TTP + 0.0424026 GTP + 0.11104 L-Tyrosine + 0.0251172 Phosphatidylglycerol dioctadecanoyl + 0.186842 L-Threonine + 0.00309563 Stearoyllipoteichoic acid (n=24), linked, unsubstituted + 0.267561 L-Alanine + 0.00719528 Sulfate + 0.0261242 CTP + 0.261005 L-Glutamine + 0.0251172 phosphatidylethanolamine dioctadecanoyl + 41.2914 ATP + 0.00719528 NADP + 0.056954 L-Cysteine + 0.00719528 Fe2+ + 0.00719528 BIOT + 0.193398 L-Arginine + 0.00719528 Putrescine + 0.34746 L-Leucine + 0.00719528 UDP-N-acetylglucosamine + 0.00719528 CoA + 0.00719528 ACP + 0.00719528 Spermidine + 0.00309563 Stearoyllipoteichoic acid (n=24), linked, N-acetyl-D-glucosamine + 0.148326 L-Aspartate + 0.00719528 TPP + 0.00719528 Mg + 0.00309563 Bactoprenyl diphosphate + 0.00719528 NAD + DNA replication + 0.261005 L-Glutamate + 0.00309563 Peptidoglycan polymer (n subunits) + 0.0151845 dATP + 0.00719528 FMN + 0.00719528 Ca2+ + 0.00719528 K+ + 0.216753 L-Serine + 0.00719528 Zn2+ + 0.00719528 Menaquinone 8 + 0.307716 L-Valine + 0.148326 L-Asparagine + 41.257 H+ + 0.0819482 L-Histidine + 0.113498 L-Methionine + 0.0116907 dCTP + 0.00719528 Riboflavin + 0.270429 L-Isoleucine + 0.0282247 UTP + 0.00719528 5-Methyltetrahydrofolate + 0.00719528 fe3 + 0.323695 L-Lysine + 0.00719528 10-Formyltetrahydrofolate + 0.00719528 Ubiquinone-8 + 0.00719528 Co2+ + 0.00719528 Cu2+ + 0.00719528 Pyridoxal phosphate + 0.00719528 2-Demethylmenaquinone 8 -> Biomass + 0.00719528 Cobinamide + 41.2498 Phosphate + 0.00719528 apo-ACP + 0.00719528 Dimethylbenzimidazole + 41.257 ADP + 0.0123825 Peptidoglycan polymer (n-1 subunits) + 45.354 H2O + 0.184897 PPi in the cytosol. biomass, no gene assigned.
- Peptidoglycan polymer (n-1 subunits) + Undecaprenyl-diphospho-N-acetylmuramoyl--N-acetylglucosamine-L-ala-D-glu-meso-2-6-diaminopimeloyl-D-ala-D-ala <-> Peptidoglycan polymer (n subunits) + Bactoprenyl diphosphate in the cytosol. Peptidoglycan subunit synthesis, encoded by MBC9785555.1 or MBC9783798.1 or MBC9783101.1.
- (O16 antigen)x2 undecaprenyl diphosphate + O16 antigen undecaprenyl diphosphate <-> Bactoprenyl diphosphate + (O16 antigen)x3 undecaprenyl diphosphate in the cytosol. O16 antigen polymerase (periplasm), encoded by MBC9784484.1.
- 2 O16 antigen undecaprenyl diphosphate <-> Bactoprenyl diphosphate + (O16 antigen)x2 undecaprenyl diphosphate in the cytosol. O16 antigen polymerase (periplasm), encoded by MBC9784484.1.
- Prenol-45n teichoic acid-glucose substituted + Peptidoglycan polymer (n-1 subunits) -> H+ + Undecaprenylphosphate + glycerol teichoic acid (n=45), linked, glucose substituted in the cytosol. Teichoic acid (glucose substituted) export (EC 3.6.3.40), no gene assigned.
- Prenol-45n teichoic acid + Peptidoglycan polymer (n-1 subunits) -> H+ + Undecaprenylphosphate + glycerol teichoic acid (n=45), linked, unsubstituted in the cytosol. Teichoic acid (unsubstituted) export (EC 3.6.3.40), no gene assigned.
- Prenol-45n teichoic acid-alanine substituted + Peptidoglycan polymer (n-1 subunits) -> H+ + Undecaprenylphosphate + glycerol teichoic acid (n=45), linked, D-ala substituted in the cytosol. Teichoic acid (D-alanine substituted) export (EC 3.6.3.40), no gene assigned.
- octadecenoate + 2-Acyl-sn-glycero-3-phosphoglycerol octadec-11-enoyl + ATP -> Phosphatidylglycerol dioctadec-11-enoyl + PPi + AMP + H+ in the cytosol. 2-acyl-glycerophospho-glycerol acyltransferase (n-C18:1) (EC 2.3.1.40), encoded by MBC9783956.1 or MBC9783956.1.
- gly-asp-L + H2O <-> Glycine + L-Aspartate in the cytosol. aminopeptidase (EC 3.4.13.18), encoded by MBC9785275.1 or MBC9784914.1.
- Gly-Phe + H2O <-> L-Phenylalanine + Glycine in the cytosol. Gly-Phe aminopeptidase (EC 3.4.11.2), encoded by MBC9785275.1 or MBC9784914.1.
- L-alanylglycine + H2O <-> L-Alanine + Glycine in the cytosol. aminopeptidase (EC 3.4.13.18), encoded by MBC9785275.1 or MBC9784914.1.
- Gly-Tyr + H2O <-> L-Tyrosine + Glycine in the cytosol. Gly-Try aminopeptidase (EC 3.4.11.2), encoded by MBC9785275.1 or MBC9784914.1.
- Gly-Gln + H2O <-> Glycine + L-Glutamine in the cytosol. aminopeptidase (EC 3.4.13.18), encoded by MBC9785275.1 or MBC9784914.1.
- Gly-Cys + H2O <-> Glycine + L-Cysteine in the cytosol. Gly-Cys aminopeptidase (EC 3.4.11.2), encoded by MBC9785275.1 or MBC9784914.1.
- gly-glu-L + H2O <-> L-Glutamate + Glycine in the cytosol. methionyl aminopeptidase, encoded by MBC9785275.1 or MBC9784914.1.
- 10-Formyltetrahydrofolate + ATP + L-Glutamate -> 10-Formyl-THF-L-glutamate + ADP + Phosphate + H+ in the cytosol. 10-Formyltetrahydrofolate:L-glutamate ligase (ADP-forming) (EC 6.3.2.12, 6.3.2.17), encoded by MBC9783921.1 and MBC9783921.1.
- ala-L-glu-L + H2O <-> L-Glutamate + L-Alanine in the cytosol. methionyl aminopeptidase, encoded by MBC9785275.1 or MBC9784914.1.
- ala-L-Thr-L + H2O <-> L-Threonine + L-Alanine in the cytosol. methionyl aminopeptidase, encoded by MBC9785275.1 or MBC9784914.1.
- Ala-Gln + H2O <-> L-Alanine + L-Glutamine in the cytosol. aminopeptidase (EC 3.4.13.18), encoded by MBC9785275.1 or MBC9784914.1.
- ala-L-asp-L + H2O <-> L-Alanine + L-Aspartate in the cytosol. aminopeptidase (EC 3.4.13.18), encoded by MBC9785275.1 or MBC9784914.1.
- Ala-His + H2O <-> L-Alanine + L-Histidine in the cytosol. aminopeptidase (EC 3.4.13.18), encoded by MBC9785275.1 or MBC9784914.1.
- met-L-ala-L + H2O + H+ <-> L-Alanine + L-Methionine in the cytosol. methionyl aminopeptidase, encoded by MBC9785275.1 or MBC9784914.1.
- ATP + L-Alanine + UDP-MurNAc -> H2O + ADP + Phosphate + UDP-N-acetylmuramoyl-L-alanine in the cytosol. UDP-N-acetylmuramate-alanine ligase, no gene assigned.
- Gly-Met + H2O <-> Glycine + L-Methionine in the cytosol. aminopeptidase (EC 3.4.13.18), encoded by MBC9785275.1 or MBC9784914.1.
- Gly-Leu + H2O <-> Glycine + L-Leucine in the cytosol. Gly-Leu aminopeptidase (EC 3.4.11.2), encoded by MBC9785275.1 or MBC9784914.1.
- gly-asn-L + H2O <-> Glycine + L-Asparagine in the cytosol. methionyl aminopeptidase, encoded by MBC9785275.1 or MBC9784914.1.
- Cystathionine + Succinate + H+ <-> L-Cysteine + O-Succinyl-L-homoserine in the cytosol. O-Succinyl-L-homoserine succinate-lyase (adding cysteine) (EC 2.5.1.48), encoded by MBC9783618.1.
- GTP + Sulfate + H2O + ATP -> GDP + APS + Phosphate + PPi + H+ in the cytosol. Sulfate adenyltransferase, encoded by MBC9784393.1 and MBC9784392.1.
- FADH2 + Ubiquinone-8 -> FAD + H+ + Ubiquinol-8 in the cytosol. succinate dehyrdogenase, encoded by MBC9782920.1.
- Myristoyl-ACP + 1-tetradecanoyl-sn-glycerol 3-phosphate + H+ -> ACP + 1,2-ditetradecanoyl-sn-glycerol 3-phosphate in the cytosol. 1-tetradecanoyl-sn-glycerol 3-phosphate O-acyltransferase (n-C14:0) (EC 2.3.1.51), encoded by MBC9783132.1.
- hexadecenoate + ATP + ACP -> Hexadecenoyl-ACP + PPi + AMP + 2 H+ in the cytosol. acyl-[acyl-carrier-protein] synthetase  (n-C16:1) (EC 6.2.1.20), encoded by MBC9783956.1 or MBC9783504.1 or MBC9783360.1 or MBC9783956.1.
- Palmitate + ATP + ACP -> Palmitoyl-ACP + PPi + AMP + 2 H+ in the cytosol. palmitate-[acyl-carrier-protein] ligase (EC 6.2.1.20), encoded by MBC9783956.1 or MBC9783956.1.
- 2 H+ + Glycerol-3-phosphate + Palmitoyl-ACP -> 1-hexadecanoyl-sn-glycerol 3-phosphate + ACP in the cytosol. glycerol-3-phosphate acyltransferase (C16:0) (EC 2.3.1.15), encoded by MBC9783504.1 or MBC9783360.1.
- octanoate + ATP + ACP -> Octanoyl-ACP + PPi + AMP + H+ in the cytosol. acyl-[acyl-carrier-protein] synthetase  (n-C8:0) (EC 6.2.1.20, 6.2.1.47), encoded by MBC9783956.1 or MBC9783956.1.
- ddca + ATP + ACP -> PPi + AMP + H+ + Dodecanoyl-ACP in the cytosol. laurate-[acyl-carrier-protein] ligase (EC 6.2.1.20), encoded by MBC9783956.1 or MBC9783956.1 or MBC9783504.1 or MBC9783360.1.
- Glycerol-3-phosphate + Dodecanoyl-ACP -> 1-dodecanoyl-sn-glycerol 3-phosphate + ACP in the cytosol. glycerol-3-phosphate acyltransferase (C12:0) (EC 2.3.1.15), encoded by MBC9783504.1 or MBC9783360.1.
- ATP + ACP + tetradecenoate -> PPi + AMP + 2 H+ + Tetradecenoyl-ACP in the cytosol. acyl-[acyl-carrier-protein] synthetase  (n-C14:1) (EC 6.2.1.20), encoded by MBC9783504.1 or MBC9783360.1.
- Tetradecenoyl-ACP + 2 H+ + Glycerol-3-phosphate -> 1-tetradec-7-enoyl-sn-glycerol 3-phosphate + ACP in the cytosol. glycerol-3-phosphate acyltransferase (C14:1) (EC 2.3.1.15), encoded by MBC9783504.1 or MBC9783360.1.
- CTP + 1,2-ditetradecanoyl-sn-glycerol 3-phosphate -> PPi + H+ + CDP-1,2-ditetradecanoylglycerol in the cytosol. CDP-diacylglycerol synthetase (n-C14:0) (EC 2.7.7.41), encoded by MBC9783451.1.
- CDP-1,2-ditetradecanoylglycerol + L-Serine -> phosphatidylserine ditetradecanoyl + CMP + 2 H+ in the cytosol. Phosphatidylserine syntase (n-C14:0) (EC 2.7.8.8), encoded by MBC9785984.1.
- 2 H+ + phosphatidylserine ditetradecanoyl -> phosphatidylethanolamine ditetradecanoyl + CO2 in the cytosol. Phosphatidylserine decarboxylase (n-C14:0) (EC 4.1.1.65), encoded by MBC9783947.1.
- Glycerol-3-phosphate + CDP-1,2-ditetradecanoylglycerol <-> Phosphatidylglycerophosphate ditetradecanoyl + CMP in the cytosol. Phosphatidylglycerol synthase (n-C14:0) (EC 2.7.8.5), encoded by MBC9785759.1.
- 12-methyl-3-hydroxy-tetra-decanoyl-ACP <-> 12-methyl-trans-tetra-dec-2-enoyl-ACP + H2O in the cytosol. 12-methyl-3-hydroxy-tetra-decanoyl-ACP hydro-lyase (EC 4.2.1.0), encoded by MBC9784481.1.
- tetradecenoate + 2-Acyl-sn-glycero-3-phosphoethanolamine tetradec-7-enoyl + ATP -> phosphatidylethanolamine ditetradec-7-enoyl + PPi + AMP + H+ in the cytosol. 2-acyl-glycerophospho-ethanolamine acyltransferase (n-C14:1) (EC 2.3.1.40), encoded by MBC9783956.1 or MBC9783956.1.
- 1,2-Diacyl-sn-glycerol ditetradec-7-enoyl + ATP -> 1,2-ditetradec-7-enoyl-sn-glycerol 3-phosphate + ADP in the cytosol. diacylglycerol kinase (n-C14:1) (EC 2.7.1.107), encoded by MBC9785048.1.
- CTP + 1,2-ditetradec-7-enoyl-sn-glycerol 3-phosphate -> CDP-1,2-ditetradec-7-enoylglycerol + PPi + H+ in the cytosol. CDP-diacylglycerol synthetase (n-C14:1) (EC 2.7.7.41), encoded by MBC9783451.1.
- Glycerol-3-phosphate + CDP-1,2-ditetradec-7-enoylglycerol <-> Phosphatidylglycerophosphate ditetradec-7-enoyl + CMP in the cytosol. Phosphatidylglycerol synthase (n-C14:1) (EC 2.7.8.5), encoded by MBC9785759.1.
- L-Serine + CDP-1,2-ditetradec-7-enoylglycerol -> CMP + 2 H+ + phosphatidylserine ditetradec-7-enoyl in the cytosol. Phosphatidylserine syntase (n-C14:1) (EC 2.7.8.8), encoded by MBC9785984.1.
- phosphatidylserine ditetradec-7-enoyl + 2 H+ -> CO2 + phosphatidylethanolamine ditetradec-7-enoyl in the cytosol. Phosphatidylserine decarboxylase (n-C14:1) (EC 4.1.1.65), encoded by MBC9783947.1.
- 1,2-Dianteisoheptadecanoyl-sn-glycerol + ATP <-> 1,2-dianteisoheptadecanoyl-sn-glycerol 3-phosphate + ADP in the cytosol. anteisoheptadecanoyl-Diacylglycerol kinase (EC 2.7.1.107), encoded by MBC9785048.1.
- CTP + 1,2-dianteisoheptadecanoyl-sn-glycerol 3-phosphate -> PPi + H+ + CDP-1,2-dianteisoheptadecanoylglycerol in the cytosol. anteisoheptadecanoyl-phosphatidate cytidylyltransferase (EC 2.7.7.41), encoded by MBC9783451.1.
- CDP-1,2-dianteisoheptadecanoylglycerol + L-Serine -> Dianteisoheptadecanoylphosphatidylserine + CMP + 2 H+ in the cytosol. anteisoheptadecanoyl-CDPdiacylglycerol-serine O-phosphatidyltransferase (EC 2.7.8.8), encoded by MBC9785984.1.
- 2 H+ + Dianteisoheptadecanoylphosphatidylserine -> Dianteisoheptadecanoylphosphatidylethanolamine + CO2 in the cytosol. anteisoheptadecanoyl-phosphatidylserine decarboxylase (EC 4.1.1.65), encoded by MBC9783947.1.
- Glycerol-3-phosphate + CDP-1,2-dianteisoheptadecanoylglycerol <-> Dianteisoheptadecanoylphosphatidylglycerophosphate + CMP in the cytosol. anteisoheptadecanoyl-CDPdiacylglycerol:sn-glycerol-3-phosphate 3-phosphatidyltransferase (EC 2.7.8.5), encoded by MBC9785759.1.
- Mg-Protoporphyrin IX 13-monomethyl ester + H2O + NAD <-> 13(1)-Hydroxy-Mg-protoporphyrin IX 13-monomethyl ester + NADH + H+ in the cytosol. rxn11940, encoded by MBC9784216.1.
- NAD + 13(1)-Hydroxy-Mg-protoporphyrin IX 13-monomethyl ester <-> NADH + H+ + 13(1)-Oxo-Mg-protoporphyrin IX 13-monomethyl ester in the cytosol. rxn11941, encoded by MBC9784216.1.
- 13(1)-Oxo-Mg-protoporphyrin IX 13-monomethyl ester + NAD <-> Divinylprotochlorophyllide + NADH + 2 H+ in the cytosol. rxn11942, encoded by MBC9784216.1.
- H2S2O3 + O-Acetyl-L-serine + trdrd -> Acetate + Sulfite + H+ + L-Cysteine + trdox in the cytosol. O3-acetyl-L-serine:thiosulfate 2-amino-2-carboxyethyltransferase (reducing, L-cysteine-forming) (EC 2.5.1.47, 2.5.1.49), encoded by MBC9783620.1 or MBC9783617.1.
- ocdca + 2-Acyl-sn-glycero-3-phosphoethanolamine (n-C18:0) + ATP -> phosphatidylethanolamine dioctadecanoyl + PPi + AMP + H+ in the cytosol. 2-acyl-glycerophospho-ethanolamine acyltransferase (n-C18:0) (EC 2.3.1.40), encoded by MBC9783956.1 or MBC9783956.1.
- 2-Acyl-sn-glycero-3-phosphoglycerol octadecanoyl + ATP + ocdca -> Phosphatidylglycerol dioctadecanoyl + PPi + AMP + H+ in the cytosol. 2-acyl-glycerophospho-glycerol acyltransferase (n-C18:0) (EC 2.3.1.40), encoded by MBC9783956.1 or MBC9783956.1.
- 2 Phosphatidylglycerol dioctadecanoyl -> Glycerol + Stearoylcardiolipin (B. subtilis) in the cytosol. stearoyl-cardiolipin synthase, no gene assigned.
- 7-methyl-3-hydroxy-octanoyl-ACP <-> 7-methyl-trans-oct-2-enoyl-ACP + H2O in the cytosol. 7-methyl-3-hydroxy-octanoyl-ACP hydro-lyase (EC 4.2.1.0), encoded by MBC9784481.1.
- TTP + NAD -> dTDP + NADP + H+ in the cytosol. NAD kinase (dTTP) (EC 2.7.1.23), encoded by MBC9784888.1.
- Palmitoyllipoteichoic acid (n=24), linked, unsubstituted + 24 UDP-N-acetylglucosamine <-> Palmitoyllipoteichoic acid (n=24), linked, N-acetyl-D-glucosamine + 24 UDP in the cytosol. palmitoyl-lipoteichoic acid synthesis (n=24), linked, N-acetylglucosamine substituted (EC 2.7.8.-), encoded by MBC9784480.1.
- gly-pro-L + H2O -> L-Proline + Glycine in the cytosol. methionyl aminopeptidase, encoded by MBC9785275.1 or MBC9784914.1.
- fa4 + ATP + CoA -> fa4coa + PPi + AMP in the cytosol. FACOAL150(anteiso) (EC 6.2.1.3), encoded by MBC9784810.1 or MBC9783590.1.
- L-Lactate + Ubiquinone-8 -> Pyruvate + Ubiquinol-8 in the cytosol. lactate oxidation (EC 1.1.2.3), encoded by MBC9783928.1.
- UTP + Pyruvate -> UDP + Phosphoenolpyruvate + H+ in the cytosol. UTP:pyruvate 2-O-phosphotransferase (EC 2.7.1.40), encoded by MBC9785572.1 or MBC9785706.1 or MBC9784790.1.
- Reducedferredoxin + CO2 + Acetyl-CoA + H+ <-> Oxidizedferredoxin + CoA + Pyruvate in the cytosol. pyruvate ferredoxin oxidoreductase (EC 1.2.7.1), encoded by MBC9784094.1.
- Pyruvate + CTP -> Phosphoenolpyruvate + H+ + CDP in the cytosol. CTP:pyruvate 2-O-phosphotransferase (EC 2.7.1.40), encoded by MBC9785572.1 or MBC9785706.1 or MBC9784790.1.
- CO2 + H+ + Succinyl-CoA + Reducedferredoxin <-> CoA + 2-Oxoglutarate + Oxidizedferredoxin in the cytosol. 2-oxoglutarate synthase (rev) (EC 1.2.7.3), encoded by MBC9783940.1.
- Indolepyruvate + CoA + Oxidizedferredoxin <-> S-2-(Indol-3-yl)acetyl-CoA + CO2 + Reducedferredoxin in the cytosol. 3-(indol-3-yl)pyruvate:ferredoxin oxidoreductase (decarboxylating,CoA-indole-acetylating) (EC 1.2.7.8), encoded by MBC9784674.1 or MBC9783025.1 or MBC9784675.1 or MBC9783026.1.
- 1,2-Diisopentadecanoyl-sn-glycerol + ATP <-> 1,2-diisopentadecanoyl-sn-glycerol 3-phosphate + ADP in the cytosol. isopentadecanoyl-Diacylglycerol kinase (EC 2.7.1.107), encoded by MBC9785048.1.
- CTP + 1,2-diisopentadecanoyl-sn-glycerol 3-phosphate -> PPi + H+ + CDP-1,2-diisopentadecanoylglycerol in the cytosol. isopentadecanoyl-phosphatidate cytidylyltransferase (EC 2.7.7.41), encoded by MBC9783451.1.
- Glycerol-3-phosphate + CDP-1,2-diisopentadecanoylglycerol <-> Diisopentadecanoylphosphatidylglycerophosphate + CMP in the cytosol. isopentadecanoyl-CDPdiacylglycerol:sn-glycerol-3-phosphate 3-phosphatidyltransferase (EC 2.7.8.5), encoded by MBC9785759.1.
- L-Serine + CDP-1,2-diisopentadecanoylglycerol -> CMP + 2 H+ + Diisopentadecanoylphosphatidylserine in the cytosol. isopentadecanoyl-CDPdiacylglycerol-serine O-phosphatidyltransferase (EC 2.7.8.8), encoded by MBC9785984.1.
- Diisopentadecanoylphosphatidylserine + 2 H+ -> Diisopentadecanoylphosphatidylethanolamine + CO2 in the cytosol. isopentadecanoyl-phosphatidylserine decarboxylase (EC 4.1.1.65), encoded by MBC9783947.1.
- Anteisopentadecanoyllipoteichoic acid (n=24), linked, unsubstituted + 24 UDP-N-acetylglucosamine <-> Anteisopentadecanoyllipoteichoic acid (n=24), linked, N-acetyl-D-glucosamine + 24 UDP in the cytosol. anteisopentadecanoyl-lipoteichoic acid synthesis (n=24), linked, N-acetylglucosamine substituted (EC 2.7.8.-), encoded by MBC9784480.1.
- 1,2-Diacyl-sn-glycerol dioctadec-11-enoyl + ATP <-> 1,2-dioctadec-11-enoyl-sn-glycerol 3-phosphate + ADP in the cytosol. diacylglycerol kinase (n-C18:1) (EC 2.7.1.107), encoded by MBC9785048.1.
- CTP + 1,2-dioctadec-11-enoyl-sn-glycerol 3-phosphate -> PPi + H+ + CDP-1,2-dioctadec-11-enoylglycerol in the cytosol. CDP-diacylglycerol synthetase (n-C18:1) (EC 2.7.7.41), encoded by MBC9783451.1.
- CDP-1,2-dioctadec-11-enoylglycerol + Glycerol-3-phosphate <-> Phosphatidylglycerophosphate dioctadec-11-enoyl + CMP in the cytosol. Phosphatidylglycerol synthase (n-C18:1) (EC 2.7.8.5), encoded by MBC9785759.1.
- L-Serine + CDP-1,2-dioctadec-11-enoylglycerol -> phosphatidylserine dioctadec-11-enoyl + CMP + 2 H+ in the cytosol. Phosphatidylserine syntase (n-C18:1) (EC 2.7.8.8), encoded by MBC9785984.1.
- 2 H+ + phosphatidylserine dioctadec-11-enoyl -> CO2 + phosphatidylethanolamine dioctadec-11-enoyl in the cytosol. Phosphatidylserine decarboxylase (n-C18:1) (EC 4.1.1.65), encoded by MBC9783947.1.
- 1,2-Diacyl-sn-glycerol dihexadecanoyl + ATP -> 1,2-dihexadecanoyl-sn-glycerol 3-phosphate + ADP in the cytosol. diacylglycerol kinase (n-C16:0) (EC 2.7.1.107), encoded by MBC9785048.1.
- CTP + 1,2-dihexadecanoyl-sn-glycerol 3-phosphate -> PPi + H+ + CDP-1,2-dihexadecanoylglycerol in the cytosol. CDP-diacylglycerol synthetase (n-C16:0) (EC 2.7.7.41), encoded by MBC9783451.1.
- CDP-1,2-dihexadecanoylglycerol + Glycerol-3-phosphate <-> Phosphatidylglycerophosphate dihexadecanoyl + CMP in the cytosol. Phosphatidylglycerol synthase (n-C16:0) (EC 2.7.8.5), encoded by MBC9785759.1.
- L-Serine + CDP-1,2-dihexadecanoylglycerol -> CMP + 2 H+ + phosphatidylserine dihexadecanoyl in the cytosol. Phosphatidylserine syntase (n-C16:0) (EC 2.7.8.8), encoded by MBC9785984.1.
- phosphatidylserine dihexadecanoyl + 2 H+ -> CO2 + phosphatidylethanolamine dihexadecanoyl in the cytosol. Phosphatidylserine decarboxylase (n-C16:0) (EC 4.1.1.65), encoded by MBC9783947.1.
- Undecaprenyl-diphospho-N-acetylmuramoyl-(N-acetylglucosamine)-L-alanyl-D-glutamyl-L-lysyl-D-alanyl-D-alanine + ATP + NH3 -> Undecaprenyl-diphospho-N-acetylmuramoyl-(N-acetylglucosamine)-L-alanyl-D-glutaminyl-L-lysyl-D-alanyl-D-alanine + ADP + Phosphate + H+ in the cytosol. Undecaprenyl-diphospho-N-acetylmuramoyl-(N-acetylglucosamine)- (EC 6.3.1.2), encoded by MBC9786002.1.
- H+ + dATP + GMP <-> GDP + dADP in the cytosol. guanylate kinase (GMP:dATP), encoded by MBC9783320.1.
- 2-Acyl-sn-glycero-3-phosphoglycerol hexadec-9-enoyl + ATP + hexadecenoate -> Phosphatidylglycerol dihexadec-9-enoyl + PPi + AMP + H+ in the cytosol. 2-acyl-glycerophospho-glycerol acyltransferase (n-C16:1) (EC 2.3.1.40), encoded by MBC9783956.1 or MBC9783956.1.
- 6-methyl-3-hydroxy-octanoyl-ACP <-> 6-methyl-trans-oct-2-enoyl-ACP + H2O in the cytosol. 6-methyl-3-hydroxy-octanoyl-ACP hydro-lyase (EC 4.2.1.0), encoded by MBC9784481.1.
- -> RNA transcription in the cytosol. RNA transcription, encoded by (MBC9785245.1 or MBC9785246.1) and MBC9785420.1 and MBC9783363.1 and MBC9783196.1 and MBC9785282.1 and (MBC9785245.1 or MBC9785246.1) and MBC9786044.1.
- two linked disacharide pentapeptide and tetrapeptide murein units (uncrosslinked, middle of chain) + H2O <-> D-Alanine + two linked disacharide tetrapeptide murein units (uncrosslinked, middle of chain) in the cytosol. murein D,D-carboxypeptidase (murein5p4p) (periplasm) (EC 3.4.16.4), encoded by MBC9786031.1 or MBC9784321.1 or MBC9784866.1.
- two disacharide linked murein units, pentapeptide crosslinked tetrapeptide (A2pm->D-ala) (middle of chain) + H2O <-> D-Alanine + two disacharide linked murein units, tetrapeptide corsslinked tetrapeptide (A2pm->D-ala) (middle of chain) in the cytosol. murein D,D-carboxypeptidase (murein5px4p) (periplasm) (EC 3.4.16.4), encoded by MBC9786031.1 or MBC9784321.1 or MBC9784866.1.
- 45 ATP + 45 D-Alanine + Prenol-45n teichoic acid -> Prenol-45n teichoic acid-alanine substituted + 45 PPi + 45 AMP + 90 H+ in the cytosol. D-alanine-poly(phosphoribitol) ligase (EC 6.1.1.13), no gene assigned.
- 24 ATP + 24 D-Alanine + Stearoyllipoteichoic acid (n=24), linked, unsubstituted -> 24 PPi + 24 AMP + 48 H+ + Stearoyllipoteichoic acid (n=24), linked, D-alanine substituted in the cytosol. stearoyl-lipoteichoic acid synthesis (n=24), unlinked, D-alanine substituted, no gene assigned.
- two disacharide linked murein units, tetrapeptide corsslinked tetrapeptide (A2pm->D-ala) (middle of chain) + H2O <-> two linked disacharide tetrapeptide murein units (uncrosslinked, middle of chain) in the cytosol. murein D,D-endopeptidase (murein4px4p) (periplasm), encoded by MBC9786031.1 or MBC9784321.1 or MBC9784866.1.
- (R)-3-hydroxy-cis-vacc-11-enoyl-[acyl-carrier protein] <-> trans-3-cis-11-vacceoyl-[acyl-carrier protein] + H2O in the cytosol. 3-hydroxyacyl-[acyl-carrier-protein] dehydratase (n-C18:1) (EC 4.2.1.61), encoded by MBC9784481.1.
- Aminoacetaldehyde + H2O + NAD -> NADH + Glycine + 2 H+ in the cytosol. aldehyde dehydrogenase (aminoacetaldehyde, NAD), encoded by MBC9785719.1.
- Ala-Leu + H2O -> L-Alanine + L-Leucine in the cytosol. aminopeptidase (EC 3.4.13.18), encoded by MBC9785275.1 or MBC9784914.1.
- 2-Acyl-sn-glycero-3-phosphoglycerol hexadecanoyl + ATP + Palmitate -> Phosphatidylglycerol dihexadecanoyl + PPi + AMP + H+ in the cytosol. 2-acyl-glycerophospho-glycerol acyltransferase (n-C16:0) (EC 2.3.1.40), encoded by MBC9783956.1 or MBC9783956.1.
- fa12 + ATP + CoA -> fa12coa + PPi + AMP in the cytosol. FACOAL170(anteiso) (EC 6.2.1.3), encoded by MBC9784810.1 or MBC9783590.1.
- -> Protein biosynthesis in the cytosol. Protein biosynthesis, encoded by MBC9785241.1 or (MBC9785650.1 and MBC9786366.1 and MBC9784163.1 and MBC9785054.1 and MBC9783641.1 and MBC9785232.1 and MBC9785243.1 and MBC9785256.1 and MBC9783887.1 and MBC9785271.1 and MBC9785269.1 and MBC9783445.1 and MBC9785041.1 and MBC9785266.1 and MBC9783755.1 and MBC9783730.1 and MBC9785279.1 and MBC9785289.1 and MBC9785649.1 and MBC9785260.1 and MBC9783353.1 and MBC9783754.1 and MBC9785257.1 and MBC9785252.1 and (MBC9784039.1 or MBC9784728.1) and MBC9785288.1 and MBC9785253.1 and MBC9783922.1 and MBC9783799.1 and MBC9784552.1 and MBC9785263.1 and MBC9784038.1 and MBC9785419.1 and MBC9786493.1 and MBC9783094.1 and MBC9785255.1 and MBC9784040.1 and MBC9785265.1 and MBC9783295.1 and MBC9785272.1 and MBC9783379.1 and MBC9785254.1 and MBC9783870.1 and MBC9785238.1 and MBC9785635.1 and MBC9785259.1 and MBC9783326.1 and MBC9785026.1 and MBC9785262.1 and MBC9783374.1 and MBC9785242.1 and MBC9785268.1 and MBC9785053.1 and MBC9785267.1 and MBC9783642.1 and MBC9785278.1 and MBC9785249.1 and MBC9783760.1 and MBC9786034.1 and MBC9785270.1 and MBC9785283.1 and MBC9785281.1 and MBC9785230.1 and MBC9784538.1 and MBC9783340.1 and MBC9785248.1 and MBC9783759.1 and MBC9785280.1 and MBC9785258.1 and MBC9786373.1 and MBC9785261.1 and MBC9783889.1 and MBC9785264.1) or MBC9785244.1 or MBC9784186.1 or MBC9785247.1 or MBC9784225.1.